AGORA2 Pseudomonas putida HB3267: Propanoate metabolism
Organism: Pseudomonas putida HB3267
8 reactions and 17 genes.
Reactions are grouped by the subsystem they have in other AGORA2 strains.

reaction | equation | compartment | EC | gene rule | PMID
AACOAT: Acetoacetyl Coenzyme A:Acetate Coa-Transferase | Acetoacetate + ATP + Coenzyme A => Acetoacetyl-CoA + AMP + Diphosphate | cytoplasm | 6.2.1.16 | B479_RS12830 or B479_RS14650 or ((B479_RS11175 or B479_RS18175 or B479_RS08030 or B479_RS19460 or B479_RS19585 or B479_RS19465 or B479_RS14650) and B479_RS17325) | -
ACCOAL: Acetate Coenzyme A Ligase (ADP-Forming) | ATP + Coenzyme A + Propionate => ADP + hydrogenphosphate + Propanoyl-CoA | cytoplasm | 6.2.1.13 | B479_RS09725 and (B479_RS23005 or B479_RS19165) | -
MCITS: 2-Methylcitrate Synthase | Water + Oxaloacetate + Propanoyl-CoA => 2-methylcitrate(3-) + Coenzyme A + proton | cytoplasm | 2.3.3.5 | B479_RS09655 | -
MCITD: 2-methylcitrate dehydratase | 2-methylcitrate(3-) => (Z)-but-2-ene-1,2,3-tricarboxylate + Water | cytoplasm | 4.2.1.79 | B479_RS09670 or B479_RS09660 | -
MICITD: 2-methylisocitrate dehydratase | (Z)-but-2-ene-1,2,3-tricarboxylate + Water => (2S,3R)-3-hydroxybutane-1,2,3-tricarboxylate | cytoplasm | 4.2.1.99 | - | -
MCITL2: methylisocitrate lyase | (2S,3R)-3-hydroxybutane-1,2,3-tricarboxylate <=> Pyruvate + Succinate | cytoplasm | 4.1.3.30 | B479_RS09650 | -
PTA2: Phosphate acetyltransferase | hydrogenphosphate + Propanoyl-CoA => Coenzyme A + Propanoyl phosphate | cytoplasm | 2.3.1.8 | B479_RS04435 | -
ACS2: Acetyl Coenzyme A Synthase (Propionate) | ATP + Coenzyme A + Propionate => AMP + Propanoyl-CoA + Diphosphate | cytoplasm | 6.2.1.17 | B479_RS09725 | -